KBase model GCF_000020485.1: Lipopolysaccharide biosynthesis
Organism: Halothermothrix orenii H 168
11 reactions and 10 genes.
The model file names no subsystems; reactions are grouped by the subsystem or pathway that their identifiers have in BiGG, VMH, KEGG or MetaCyc, so a group may be only a fragment of its pathway.

1. phosphoenolpyruvate:D-arabinose-5-phosphate C-(1-carboxyvinyl)transferase (phosphate-hydrolysing, 2-carboxy-2-oxoethyl-forming), EC 2.5.1.55, 4.1.2.16
   H2O + Phosphoenolpyruvate + D-Arabinose5-phosphate -> Phosphate + 3-Deoxy-D-manno-octulosonate8-phosphate  (cytosol)
   Genes: HORE_RS09810

2. 3-Deoxy-D-manno-octulosonate-8-phosphate 8-phosphohydrolase, EC 3.1.3.45
   H2O + 3-Deoxy-D-manno-octulosonate8-phosphate -> Phosphate + KDO  (cytosol)
   Genes: HORE_RS02695

3. CTP:3-deoxy-D-manno-octulosonate cytidylyltransferase, EC 2.7.7.38
   CTP + KDO -> PPi + H+ + CMP-KDO  (cytosol)
   Genes: HORE_RS09815

4. CMP-3-deoxy-D-manno-oct-2-ulosonate:(KDO)-lipid IVA 3-deoxy-D-manno-oct-2-ulosonate transferase, EC 2.4.99.13
   CMP-KDO + KDO-lipid IV(A) <-> CMP + H+ + kdo2-lipid iva  (cytosol)
   Genes: HORE_RS09795

5. Endotoxin Synthesis (lauroyl transferase), EC 2.3.1.-, 2.3.1.241
   kdo2-lipid iva + Dodecanoyl-ACP -> Lauroyl-KDO2-lipid IV(A) + ACP  (cytosol)
   Genes: HORE_RS09800

6. CMP-3-deoxy-D-manno-oct-2-ulosonate:lipid IVA 3-deoxy-D-manno-oct-2-ulosonate transferase, EC 2.4.99.12
   CMP-KDO + Lipid IV(A) <-> CMP + H+ + KDO-lipid IV(A)  (cytosol)
   Genes: HORE_RS09795

7. (R)-3-Hydroxytetradecanoly-[acyl-carrier-protein]:UDP-N-acetyl-glucosamine 3-O-(3-hydroxytetradecanoyl)transferase, EC 2.3.1.129
   UDP-N-acetylglucosamine + H+ + HMA -> UDP-3-O-(beta-hydroxymyristoyl)-N-acetylglucosamine + ACP  (cytosol)
   Genes: HORE_RS09130

8. UDP-3-O-[(3R)-3-hydroxymyristoyl]-N-acetylglucosamine amidohydrolase, EC 3.5.1.108
   H2O + UDP-3-O-(beta-hydroxymyristoyl)-N-acetylglucosamine <-> Acetate + UDP-3-O-(beta-hydroxymyristoyl)-D-glucosamine  (cytosol)
   Genes: HORE_RS09140

9. (3R)-3-hydroxymyristoyl-[acyl-carrier protein]:UDP-3-O-[(3R)-3-hydroxymyristoyl]-alpha-D-glucosamine N-acetyltransferase, EC 2.3.1.191
   UDP-3-O-(beta-hydroxymyristoyl)-D-glucosamine + HMA -> UDP-2,3-bis(3-hydroxytetradecanoyl)glucosamine + ACP  (cytosol)
   Genes: HORE_RS09175

10. UDP-2,3-bis(3-hydroxytetradecanoyl)glucosamine:2,3-bis-(3-hydroxytetradecanoyl)-alpha-D-glucosaminyl-1-phosphate 2,3-bis(3-hydroxytetradecanoyl)-glucosaminyltransferase, EC 2.4.1.182
   UDP-2,3-bis(3-hydroxytetradecanoyl)glucosamine + Lipid X <-> UDP + Lipid A disaccharide  (cytosol)
   Genes: HORE_RS09120

11. ATP:2,3,2',3'-tetrakis(3-hydroxytetradecanoyl)-D-glucosaminyl-beta-D-1,6-glucosaminyl-alpha-phosphate 4-O'-phosphotransferase, EC 2.7.1.130
   ATP + Lipid A disaccharide <-> ADP + H+ + Lipid IV(A)  (cytosol)
   Genes: HORE_RS09820